Cardiolipin Biosynthesis CL(11:0/13:0/i-14:0/18:2(9Z,11Z)) (PW259984)

Organism: Mus musculus
Category: Metabolic
Propagated by homology from PW185484

Description
Cardiolipin (CL) is an important component of the inner mitochondrial membrane where it constitutes about 20% of the total lipid composition. It is essential for the optimal function of numerous enzymes that are involved in mitochondrial energy metabolism (Wikipedia). Cardiolipin biosynthesis occurs mainly in the mitochondria, but there also exists an alternative synthesis route for CDP-diacylglycerol that takes place in the endoplasmic reticulum. This second route may supplement this pathway. All membrane-localized enzymes are coloured dark green in the image. First, dihydroxyacetone phosphate (or glycerone phosphate) from glycolysis is used by the cytosolic enzyme glycerol-3-phosphate dehydrogenase [NAD(+)] to synthesize sn-glycerol 3-phosphate. Second, the mitochondrial outer membrane enzyme glycerol-3-phosphate acyltransferase esterifies an acyl-group to the sn-1 position of sn-glycerol 3-phosphate to form 1-acyl-sn-glycerol 3-phosphate (lysophosphatidic acid or LPA). Third, the enzyme 1-acyl-sn-glycerol-3-phosphate acyltransferase converts LPA into phosphatidic acid (PA or 1,2-diacyl-sn-glycerol 3-phosphate) by esterifying an acyl-group to the sn-2 position of the glycerol backbone. PA is then transferred to the inner mitochondrial membrane to continue cardiolipin synthesis. Fourth, magnesium-dependent phosphatidate cytidylyltransferase catalyzes the conversion of PA into CDP-diacylglycerol. Fifth, CDP-diacylglycerol--glycerol-3-phosphate 3-phosphatidyltransferase synthesizes phosphatidylglycerophosphate (PGP). Sixth, phosphatidylglycerophosphatase and protein-tyrosine phosphatase dephosphorylates PGP to form phosphatidylglycerol (PG). Last, cardiolipin synthase catalyzes the synthesis of cardiolipin by transferring a phosphatidyl group from a second CDP-diacylglycerol to PG. It requires a divalent metal cation cofactor.

Reactions among these elements
1. Dihydroxyacetone phosphate + NADH => Glycerol 3-phosphate + NAD; catalyst: Glycerol-3-phosphate dehydrogenase [NAD(+)], cytoplasmic (Gpd1)

Proteins
Glycerol-3-phosphate dehydrogenase [NAD(+)], cytoplasmic (Gpd1, P13707); Glycerol-3-phosphate dehydrogenase [NAD(+)], cytoplasmic (Gpd1, Q5DTS5); 1-Acyl-sn-glycerol-3-phosphate acyltransferase epsilon (Agpat5, Q9D1E8); 1-acyl-sn-glycerol-3-phosphate acyltransferase epsilon (Agpat5, Q8CGN6); Phosphatidate cytidylyltransferase 2 (Cds2, Q99L43); Phosphatidate cytidylyltransferase 2 (Cds2, Q6NSU1); CDP-diacylglycerol--glycerol-3-phosphate 3-phosphatidyltransferase, mitochondrial (Pgs1, Q8BHF7); CDP-diacylglycerol--glycerol-3-phosphate 3-phosphatidyltransferase, mitochondrial (Pgs1, Q8R4R7); Phosphatidylglycerophosphatase and protein-tyrosine phosphatase 1 (Ptpmt1, Q66GT5); Phosphatidylglycerophosphatase and protein-tyrosine phosphatase 1 (Ptpmt1, Q9D622); Glycerol-3-phosphate acyltransferase; Cardiolipin synthase

Genes in the diagram
Gpam, Crls1

Metabolites
CDP-DG(i-14:0/18:2(9Z,11Z)); Coenzyme A; Cytidine monophosphate; Cytidine triphosphate; Dihydroxyacetone phosphate; Glycerol 3-phosphate; Hydrogen Ion; NAD; NADH; PG(16:0/16:0); Phosphate; Pyrophosphate; Tridecanoyl-CoA; Undecanoyl-CoA; Water